Redox Metabolism in an organism or community that the file does not name
Subsystem of SRR9220676.asm1 (Gibbons-Lab/2021_microbiome_course_data), a genome-scale metabolic model of an organism or community that the file does not name. It holds 4 reactions and 5 genes.
The model file names no subsystems; reactions are grouped by the subsystem or pathway that their identifiers have in BiGG, VMH, KEGG or MetaCyc, so a group may be only a fragment of its pathway.

1. Aldehyde dehydrogenase  formaldehyde  NAD, EC 1.2.1.46
   Formaldehyde + H2O + NAD+ => Formate + 2 H+ + NADH  (cytosol)
   Genes: k141_105_224 or k141_87_45
   Rhea 16425, 16426; KEGG R00604; MetaNetX MNXR95732

2. Nitronate Monooxygenase
   Ethanolamine + Reduced FMN + O2 => Acetaldehyde + FMN C17H19N4O9P + Nitrite + 6 H+  (cytosol)
   Genes: k141_121_26

3. CMCBTFL
   Carboxymycobactin T (R=8 carbon, final carbon is carboxyl group) [cytosol] + Iron (Fe3+) [extracellular space] => Iron(III) chelated carboxymycobactin T (R=8 carbon, final carbon is carboxyl group) [cytosol]
   Genes: k141_40_44 and k141_40_45
   MetaNetX MNXR96798

4. CMCBTFU
   Iron(III) chelated carboxymycobactin T (R=8 carbon, final carbon is carboxyl group) => Carboxymycobactin T (R=8 carbon, final carbon is carboxyl group) + Iron (Fe3+) + H+  (cytosol)
   Genes: k141_40_44 and k141_40_45
   MetaNetX MNXR96799

Genes: k141_105_224, k141_87_45, k141_40_44, k141_40_45, k141_121_26